One subsystem of 380_genome (pavan-kumar-s/community_modelling), a genome-scale metabolic model of an organism or community that the file does not name: 16 reactions and 93 genes.

- H2O + ATP => Phosphate + H+ + ADP in the cytosol. ATP phosphohydrolase (protein-secreting) (EC 7.1.2.2, 3.6.3.14), encoded by ((NODE_1_793137_791947 or NODE_11_57985_59487 or NODE_11_22322_23809 or NODE_11_97352_98728 or NODE_2_499233_497476 or NODE_26_8751_9941 or NODE_5_7796_6477 or NODE_6_68014_69222) and (NODE_1_791017_789713 or NODE_11_24886_26184 or NODE_11_59619_60899 or NODE_2_497371_496094 or NODE_26_10808_12175) and NODE_1_818367_819257 and (NODE_1_319822_321585 or NODE_1_318039_319757 or NODE_1_40154_38355 or NODE_1_90201_88693 or NODE_1_703191_701707 or NODE_1_671482_670004 or NODE_1_480181_478697 or NODE_1_38240_36612 or NODE_1_872211_870745 or NODE_1_347871_347203 or NODE_1_134862_131746 or NODE_1_519951_518290 or NODE_10_41057_39264 or NODE_10_50563_48800 or NODE_10_98333_96888 or NODE_10_39194_37530 or NODE_10_9168_7666 or NODE_10_48542_47061 or NODE_10_104837_103296 or NODE_11_120997_122514 or NODE_12_94676_96124 or NODE_12_101315_102787 or NODE_12_65295_66770 or NODE_14_53775_52228 or NODE_17_44789_43515 or NODE_18_2139_1429 or NODE_2_453639_455090 or NODE_2_101595_100075 or NODE_2_103558_101828 or NODE_2_362131_363606 or NODE_2_325750_327204 or NODE_2_227491_226742 or NODE_2_285834_287279 or NODE_2_205476_204007 or NODE_2_5587_4916 or NODE_2_293867_293220 or NODE_20_25082_23565 or NODE_23_23536_25281 or NODE_23_25316_27166 or NODE_23_5281_6741 or NODE_23_18016_18723 or NODE_25_9701_7974 or NODE_25_11451_9721 or NODE_3_290582_292051 or NODE_3_225357_226814 or NODE_3_135743_137209 or NODE_3_371250_372002 or NODE_4_9978_10901 or NODE_4_39531_41180 or NODE_4_237759_239261 or NODE_4_225006_225839 or NODE_5_71186_69249 or NODE_5_141706_143445 or NODE_5_15883_14294 or NODE_5_139982_141685 or NODE_5_214439_212973 or NODE_6_144237_145664 or NODE_6_279086_279808 or NODE_6_294856_296343 or NODE_7_124177_125658 or NODE_7_133953_135404 or NODE_7_265999_267426 or NODE_8_24412_22943 or NODE_8_190362_188869 or NODE_8_46303_44795 or NODE_8_108371_107574 or NODE_9_158315_160075 or NODE_9_156688_158190) and NODE_11_56469_57437 and (NODE_11_61107_61601 or NODE_2_495998_495384) and NODE_14_28639_27899 and NODE_3_445771_442958 and NODE_3_150054_151622 and NODE_3_148459_149937 and NODE_4_177010_175964 and NODE_5_91972_90746) or NODE_3_476502_477182.
- H2O + UTP => Phosphate + H+ + UDP in the cytosol. UTP phosphohydrolase (EC 3.6.1.15), no gene assigned.
- H2O + GTP => Phosphate + H+ + GDP in the cytosol. GTP phosphohydrolase (vesicle-releasing) (EC 3.6.1.15), no gene assigned.
- NH3 + ATP + UTP => Phosphate + 2 H+ + ADP + CTP in the cytosol. UTP:ammonia ligase(ADP-forming) (EC 6.3.4.2), encoded by NODE_3_396462_394885.
- H2O + CTP => Phosphate + H+ + CDP in the cytosol. CTP phosphohydrolase (EC 3.6.1.15), no gene assigned.
- H2O + ATP + L-Glutamine + UTP => Phosphate + 2 H+ + ADP + L-Glutamate + CTP in the cytosol. UTP:L-glutamine amido-ligase (ADP-forming) (EC 6.3.4.2), encoded by NODE_3_396462_394885.
- H2O + TPP => Phosphate + 2 H+ + Thiamine phosphate in the cytosol. Thiamin diphosphate phosphohydrolase (EC 3.6.1.15), no gene assigned.
- H2O + ITP => Phosphate + H+ + IDP in the cytosol. ITP phosphohydrolase (EC 3.6.1.15), no gene assigned.
- H2O + NTP => Phosphate + H+ + NDP in the cytosol. NTP phosphohydrolase (EC 3.6.1.15), no gene assigned.
- H2O + dUTP => Phosphate + H+ + dUDP in the cytosol. dUTP nucleotidohydrolase (EC 3.6.1.15), no gene assigned.
- H2O + dITP => Phosphate + H+ + dIDP in the cytosol. nucleoside-triphosphatase (dITP) (EC 3.6.1.15), no gene assigned.
- H2O + XTP => Phosphate + H+ + XDP in the cytosol. nucleoside-triphosphatase (XTP) (EC 3.6.1.15), no gene assigned.
- H2O + dGTP => Phosphate + H+ + dGDP in the cytosol. nucleoside triphosphate phosphohydrolase (EC 3.6.1.15), no gene assigned.
- H2O + dATP => Phosphate + H+ + dADP in the cytosol. nucleoside triphosphate phosphohydrolase (EC 3.6.1.15), no gene assigned.
- H2O + dCTP => Phosphate + H+ + dCDP in the cytosol. nucleoside triphosphate phosphohydrolase (EC 3.6.1.15), no gene assigned.
- H2O + TTP => Phosphate + H+ + dTDP in the cytosol. NUCLEOSIDE-TRIPHOSPHATASE-RXN (EC 3.6.1.15), no gene assigned.

Subsystem: UTP and CTP dephosphorylation I